Cofactor and Prosthetic Group Biosynthesis in an organism or community that the file does not name (part 2 of 2)
Subsystem of 144 (SBRG/bigg_models), a genome-scale metabolic model of an organism or community that the file does not name. It holds 228 reactions and 180 genes.

reaction | equation | compartment | EC | gene rule | PMID
UPPDC1: Uroporphyrinogen decarboxylase (uroporphyrinogen III) | 4 H+ + Uroporphyrinogen III => Coproporphyrinogen III + 4 CO2 | cytosol | 4.1.1.37 | ECS88_4458 | -
CPPPGO: Coproporphyrinogen oxidase (O2 required) | 2 H+ + Coproporphyrinogen III + O2 => 2 H2O + Protoporphyrinogen IX + 2 CO2 | cytosol | 1.3.3.3 | ECS88_2624 | -
PPPGO: Protoporphyrinogen oxidase (aerobic) | 1.5 O2 + Protoporphyrinogen IX => Protoporphyrin + 3 H2O | cytosol | 1.3.3.4 | ECS88_4298 | -
PPPGO3: Protoporphyrinogen oxidase (anaerobic) | 3 Fumarate + Protoporphyrinogen IX => 3 Succinate + Protoporphyrin | cytosol | 1.3.3.4 | ECS88_4298 | -
CPPPGO2: Oxygen Independent coproporphyrinogen-III oxidase | 2 S-Adenosyl-L-methionine + Coproporphyrinogen III => 2 5'-Deoxyadenosine + Protoporphyrinogen IX + 2 CO2 + 2 L-Methionine | cytosol | 1.3.98.3, 1.3.99.22 | ECS88_4316 | -
OHPBAT: O-Phospho-4-hydroxy-L-threonine:2-oxoglutarate aminotransferase | L-Glutamate + 2-Oxo-3-hydroxy-4-phosphobutanoate <=> O-Phospho-4-hydroxy-L-threonine + 2-Oxoglutarate | cytosol | 2.6.1.52 | ECS88_0935 | -
SEPHCHCS: 2-succinyl-5-enolpyruvyl-6-hydroxy-3-cyclohexene-1-carboxylate synthase | H+ + 2-Oxoglutarate + Isochorismate => 2-succinyl-5-enolpyruvyl-6-hydroxy-3-cyclohexene-1-carboxylate + CO2 | cytosol | 2.2.1.9 | ECS88_2415 | -
SHCHCS3: 2-succinyl-6-hydroxy-2,4-cyclohexadiene 1-carboxylate synthase | 2-succinyl-5-enolpyruvyl-6-hydroxy-3-cyclohexene-1-carboxylate => Pyruvate + 2-Succinyl-6-hydroxy-2,4-cyclohexadiene-1-carboxylate | cytosol | 4.2.99.20 | ECS88_2414 | -
SUCBZS: O-succinylbenzoate-CoA synthase | 2-Succinyl-6-hydroxy-2,4-cyclohexadiene-1-carboxylate => o-Succinylbenzoate + H2O | cytosol | 4.2.1.113 | ECS88_2412 | -
SUCBZL: O-succinylbenzoate-CoA ligase | o-Succinylbenzoate + CoA + ATP => O-Succinylbenzoyl-CoA + AMP + Diphosphate | cytosol | 6.2.1.26 | ECS88_2411 | -
DHNCOAS: 1,4-dihydroxy-2-napthoyl-CoA synthase | H+ + O-Succinylbenzoyl-CoA => H2O + 1,4-dihydroxy-2-napthoyl-CoA | cytosol | - | ECS88_2413 | -
DHNCOAT: 1,4-dihydroxy-2-napthoyl-CoA thioesterase | 1,4-dihydroxy-2-napthoyl-CoA + H2O => H+ + 1,4-Dihydroxy-2-naphthoate + CoA | cytosol | - | ECS88_0759 | -
NPHS: Naphthoate synthase | O-Succinylbenzoyl-CoA => CoA + 1,4-Dihydroxy-2-naphthoate | cytosol | 4.1.3.36 | ECS88_2413 | -
4HTHRS: 4-Hydroxy-L-threonine synthase | H2O + O-Phospho-4-hydroxy-L-threonine => Phosphate + 4-Hydroxy-L-threonine | cytosol | 4.2.3, 4.2.3.1 | ECS88_0004 | -
4HTHRK: 4-Hydroxy-L-threonine kinase | 4-Hydroxy-L-threonine + ATP => ADP + H+ + O-Phospho-4-hydroxy-L-threonine | cytosol | 2.7.1 | ECS88_0003 | -
AMPMS2: 4-amino-2-methyl-5-phosphomethylpyrimidine synthetase | 5-amino-1-(5-phospho-D-ribosyl)imidazole + NAD+ + H2O => 3 H+ + 4-Amino-2-methyl-5-phosphomethylpyrimidine + NADH + 2 Formate | cytosol | - | ECS88_4455 | -
PMPK: Phosphomethylpyrimidine kinase | ATP + 4-Amino-2-methyl-5-phosphomethylpyrimidine => 2-Methyl-4-amino-5-hydroxymethylpyrimidine diphosphate + ADP | cytosol | 2.7.4.7 | ECS88_2245 | -
2MAHMP: 2-Methyl-4-amino-5-hydroxymethylpyrimidine diphosphatase | H2O + 2-Methyl-4-amino-5-hydroxymethylpyrimidine diphosphate => 4-Amino-2-methyl-5-phosphomethylpyrimidine + H+ + Phosphate | cytosol | - | ECS88_0443 or ECS88_1149 | -
ASP1DC: Aspartate 1-decarboxylase | H+ + L-Aspartate => CO2 + beta-Alanine | cytosol | 4.1.1.11, 4.1.1.15 | ECS88_0141 | -
PANTS: Pantothenate synthase | beta-Alanine + ATP + (R)-Pantoate => H+ + (R)-Pantothenate + Diphosphate + AMP | cytosol | 6.3.2.1 | ECS88_0143 | -
PNTK: Pantothenate kinase | (R)-Pantothenate + ATP => H+ + ADP + D-4'-Phosphopantothenate | cytosol | 2.7.1.33 | ECS88_4438 | -
PPNCL2: Phosphopantothenate-cysteine ligase | D-4'-Phosphopantothenate + CTP + L-Cysteine => H+ + N-((R)-4-Phosphopantothenoyl)-L-cysteine + Diphosphate + CMP | cytosol | 6.3.2.5 | ECS88_4053 | -
PPCDC: Phosphopantothenoylcysteine decarboxylase | H+ + N-((R)-4-Phosphopantothenoyl)-L-cysteine => CO2 + Pantetheine 4'-phosphate | cytosol | 4.1.1.36 | ECS88_4053 | -
PTPATi: Pantetheine-phosphate adenylyltransferase | H+ + ATP + Pantetheine 4'-phosphate => Dephospho-CoA + Diphosphate | cytosol | 2.7.7.3 | ECS88_4048 | -
DPCOAK: Dephospho-CoA kinase | Dephospho-CoA + ATP => ADP + H+ + CoA | cytosol | 2.7.1.24 | ECS88_0106 | -
TPRDCOAS: Triphosphoribosyl-dephospho-CoA synthase | ATP + Dephospho-CoA => Adenine + 2'-(5''-triphosphoribosyl)-3'-dephospho-CoA | cytosol | 2.4.2.52 | ECS88_0654 | -
ASPO3: L-aspartate oxidase | L-Aspartate + Ubiquinone-8 => H+ + Iminoaspartate + Ubiquinol-8 | cytosol | - | ECS88_2748 | -
QULNS: Quinolinate synthase | Dihydroxyacetone phosphate + Iminoaspartate => 2 H2O + Phosphate + Quinolinate | cytosol | 2.5.1.72 | ECS88_0766 | -
NNDPR: Nicotinate-nucleotide diphosphorylase (carboxylating) | 2 H+ + 5-Phospho-alpha-D-ribose 1-diphosphate + Quinolinate => Diphosphate + CO2 + Nicotinate D-ribonucleotide | cytosol | 2.4.2.19 | ECS88_0111 | -
NNDMBRT: Nicotinate-nucleotide dimethylbenzimidazole phosphoribosyltransferase | 5,6-Dimethylbenzimidazole + Nicotinate D-ribonucleotide => H+ + N1-(5-Phospho-alpha-D-ribosyl)-5,6-dimethylbenzimidazole + Nicotinate | cytosol | 2.4.2.21 | ECS88_2056 | -
RZ5PP: Alpha-ribazole 5-phosphate phosphatase | H2O + N1-(5-Phospho-alpha-D-ribosyl)-5,6-dimethylbenzimidazole => N1-(alpha-D-ribosyl)-5,6-dimethylbenzimidazole + Phosphate | cytosol | 3.1.3.73 | ECS88_0680 | -
ADOCBLS: Adenosylcobalamin 5'-phosphate synthase | N1-(alpha-D-ribosyl)-5,6-dimethylbenzimidazole + Adenosine-GDP-cobinamide => H+ + GMP + Adenosylcobalamin | cytosol | 2.7.8.26 | ECS88_2057 | -
CBLAT: Cob(I)alamin adenosyltransferase | H+ + Cob(I)alamin + ATP <=> Adenosylcobalamin + Inorganic triphosphate | cytosol | 2.5.1.17 | ECS88_1404 | -
CBIAT: Cobinamide adenyltransferase | H+ + Cobinamide + ATP <=> Inorganic triphosphate + Adenosyl cobinamide | cytosol | 2.5.1.17 | ECS88_1404 | -
ADOCBIK: Adenosyl cobinamide kinase | ATP + Adenosyl cobinamide => H+ + ADP + Adenosyl cobinamide phosphate | cytosol | 2.7.1.156 | ECS88_2058 | -
ACBIPGT: Adenosyl cobinamide phosphate guanyltransferase | H+ + Adenosyl cobinamide phosphate + GTP => Diphosphate + Adenosine-GDP-cobinamide | cytosol | 2.7.7.62 | ECS88_2058 | -
ADOCBLPS: Adenosylcobalamin phosphate synthase | N1-(5-Phospho-alpha-D-ribosyl)-5,6-dimethylbenzimidazole + Adenosine-GDP-cobinamide => H+ + GMP + Adenosylcobalamin-phosphate | cytosol | - | ECS88_2057 | -
ADOCBLPP: Adenosylcobalamin phosphate phosphatase | H2O [periplasm] + Adenosylcobalamin-phosphate [cytosol] => Adenosylcobalamin [cytosol] + Phosphate [periplasm] | several | - | ECS88_0680 | -
NAMNPP: Nicotinic acid mononucleotide pyrophosphorylase | H2O + Nicotinate + ATP + 5-Phospho-alpha-D-ribose 1-diphosphate => ADP + Phosphate + Diphosphate + Nicotinate D-ribonucleotide | cytosol | 6.3.4.21 | ECS88_0959 | -
ASPO4: L-aspartate oxidase | L-Aspartate + Menaquinone 8 => H+ + Menaquinol 8 + Iminoaspartate | cytosol | - | ECS88_2748 | -
ASPO5: L-aspartate oxidase | Fumarate + L-Aspartate => Succinate + H+ + Iminoaspartate | cytosol | 1.5.99 | ECS88_2748 | -
ASPO6: L-aspartate oxidase | O2 + L-Aspartate => H+ + Hydrogen peroxide + Iminoaspartate | cytosol | 1.4.3.16 | ECS88_2748 | -
CHRPL: Chorismate pyruvate lyase | chorismate => Pyruvate + 4-Hydroxybenzoate | cytosol | 4.1.3.40 | ECS88_4512 | -
CPMPS: Cyclic pyranopterin monophosphate synthase | H2O + GTP => Diphosphate + cyclic pyranopterin monophosphate | cytosol | 4.1.99.18 | ECS88_0798 and ECS88_0800 | -
DB4PS: 3,4-Dihydroxy-2-butanone-4-phosphate synthase | D-Ribulose 5-phosphate => H+ + Formate + 3,4-dihydroxy-2-butanone 4-phosphate | cytosol | 4.1.99.12 | ECS88_3444 | -
RBFSa: Riboflavin synthase | 3,4-dihydroxy-2-butanone 4-phosphate + 4-(1-D-Ribitylamino)-5-aminouracil => 2 H2O + Phosphate + 6,7-Dimethyl-8-(1-D-ribityl)lumazine | cytosol | 2.5.1.78, 2.5.1.9 | ECS88_1711 | -
RBFSb: Riboflavin synthase | 2 6,7-Dimethyl-8-(1-D-ribityl)lumazine => Riboflavin + 4-(1-D-Ribitylamino)-5-aminouracil | cytosol | 2.5.1.9 | ECS88_0410 | -
FLVR: Flavin reductase | H+ + NADPH + Riboflavin => NADP+ + Reduced riboflavin | cytosol | 1.5.1.30, 1.5.1.41 | ECS88_4292 or (ECS88_3027 and ECS88_3028) | -
FLVRx: Flavin reductase (NAD) | H+ + Riboflavin + NADH => Reduced riboflavin + NAD+ | cytosol | 1.5.1.36, 1.5.1.41 | ECS88_4292 | -
RBFK: Riboflavin kinase | ATP + Riboflavin => ADP + H+ + FMN | cytosol | 2.7.1.26 | ECS88_0024 | -
FMNAT: FMN adenylyltransferase | H+ + ATP + FMN => Diphosphate + FAD | cytosol | 2.7.7.2 | ECS88_0024 | -
FMNRx: FMN reductase | H+ + NADH + FMN => Reduced FMN + NAD+ | cytosol | 1.5.1.-, 1.5.1.36, 1.5.1.39 | ECS88_0965 or ECS88_4292 | -
FMNRx2: FMN reductase | NADPH + H+ + FMN => NADP+ + Reduced FMN | cytosol | 1.5.1.-, 1.5.1.38, 1.5.1.39 | ECS88_4292 or ECS88_0965 or (ECS88_3027 and ECS88_3028) | -
DHBSH: 2,3-dihydroxybenzoylserine hydrolase | H2O + 2,3-dihydroxybenzoylserine => 2,3-Dihydroxybenzoate + L-Serine | cytosol | - | - | -
DHBD: 2,3-dihydro-2,3-dihydroxybenzoate dehydrogenase | NAD+ + 2,3-Dihydro-2,3-dihydroxybenzoate <=> H+ + 2,3-Dihydroxybenzoate + NADH | cytosol | 1.3.1.28 | ECS88_0635 | -
DHBS: 2,3-dihydroxybenzoate adenylate synthase | 2,3-Dihydroxybenzoate + H+ + ATP => (2,3-Dihydroxybenzoyl)adenylate + Diphosphate | cytosol | 2.7.7.58 | ECS88_0633 | -
ENTCS: Enterochelin synthase | 3 (2,3-Dihydroxybenzoyl)adenylate + 3 L-seryl-AMP => 9 H+ + Enterochelin + 6 AMP | cytosol | - | ECS88_0621 | -
SERASr: (L-seryl)adenylate synthase | H+ + L-Serine + ATP <=> Diphosphate + L-seryl-AMP | cytosol | - | ECS88_0625 | -
DXYLK: 1-Deoxy-D-xylulose kinase | 1-deoxy-D-xylulose + ATP => H+ + ADP + 1-deoxy-D-xylulose 5-phosphate | cytosol | 2.7.1 | ECS88_3982 | -
E4PD: Erythrose 4-phosphate dehydrogenase | D-Erythrose 4-phosphate + NAD+ + H2O <=> 2 H+ + NADH + 4-Phospho-D-erythronate | cytosol | 1.2.1.72 | ECS88_3203 or ECS88_1832 | -
PERD: Erythronate 4-phosphate (4per) dehydrogenase | 4-Phospho-D-erythronate + NAD+ <=> H+ + 2-Oxo-3-hydroxy-4-phosphobutanoate + NADH | cytosol | 1.1.1.290 | ECS88_2468 | -
FADRx: FAD reductase | H+ + FAD + NADH => NAD+ + FADH2 | cytosol | 1.5.1.36, 1.5.1.37, 1.5.1.45 | ECS88_4292 | -
FADRx2: FAD reductase | H+ + NADPH + FAD => NADP+ + FADH2 | cytosol | 1.5.1.30, 1.5.1.45 | ECS88_3027 and ECS88_3028 | -
GDPDPK: GDP diphosphokinase | ATP + GDP => H+ + Guanosine 3',5'-bis(diphosphate) + AMP | cytosol | 2.7.6.5 | ECS88_3052 or ECS88_4065 | -
PPGPPDP: Guanosine-3',5'-bis(diphosphate) 3'-diphosphatase | H2O + Guanosine 3',5'-bis(diphosphate) => Diphosphate + GDP | cytosol | 3.1.7.2 | ECS88_4065 | -
GTHRDHpp: Glutathione hydralase (periplasmic) | H2O + Reduced glutathione => L-Glutamate + Cys-Gly | periplasm | 3.4.19, 3.4.19.13 | ECS88_3844 | -
GTPCI: GTP cyclohydrolase I | H2O + GTP => H+ + 2-Amino-4-hydroxy-6-(erythro-1,2,3-trihydroxypropyl)dihydropteridine triphosphate + Formate | cytosol | 3.5.4.16 | ECS88_2300 | -
CPH4S: 6-carboxy-5,6,7,8-tetrahydropterin synthase | H2O + 2-Amino-4-hydroxy-6-(erythro-1,2,3-trihydroxypropyl)dihydropteridine triphosphate => H+ + Inorganic triphosphate + 6-carboxy-5,6,7,8-tetrahydropterin + Acetaldehyde | cytosol | 4.1.2.50 | ECS88_3029 | -
CDGS: 7-deaza-7-carboxyguanine synthase | H+ + 6-carboxy-5,6,7,8-tetrahydropterin => 7-deaza-7-carboxyguanine + Ammonium | cytosol | 4.3.99.3 | - | -
CCGS: 7-cyano-7-carbaguanine synthase | ATP + 7-deaza-7-carboxyguanine + Ammonium => ADP + H2O + H+ + Phosphate + 7-cyano-7-carbaguanine | cytosol | 6.3.4.20 | ECS88_0441 | -
CDGR: 7-cyano-7-deazaguanine reductase | 3 H+ + 2 NADPH + 7-cyano-7-carbaguanine => 2 NADP+ + 7-aminomethyl-7-deazaguanine | cytosol | 1.7.1.13 | ECS88_3063 | -
DHPTPE: Dihydroneopterin triphosphate 2'-epimerase | 2-Amino-4-hydroxy-6-(erythro-1,2,3-trihydroxypropyl)dihydropteridine triphosphate <=> dihydromonapterin-triphosphate | cytosol | 5.1.99. | ECS88_2450 | -
DNTPPA: Dihydroneopterin triphosphate pyrophosphatase | H2O + 2-Amino-4-hydroxy-6-(erythro-1,2,3-trihydroxypropyl)dihydropteridine triphosphate => H+ + Diphosphate + Dihydroneopterin monophosphate | cytosol | 3.6.1.67 | ECS88_0103 or ECS88_1923 | -
DNMPPA: Dihydroneopterin monophosphate dephosphorylase | H2O + Dihydroneopterin monophosphate => Phosphate + Dihydroneopterin | cytosol | 3.6.1, 3.6.1.- | - | -
DHNPA2r: Dihydroneopterin aldolase reversible | Dihydroneopterin <=> 6-hydroxymethyl dihydropterin + Glycolaldehyde | cytosol | 4.1.2.25 | ECS88_3456 | -
HPPK2: 6-hydroxymethyl-dihydropterin pyrophosphokinase | ATP + 6-hydroxymethyl dihydropterin => H+ + AMP + 6-hydroxymethyl-dihydropterin pyrophosphate | cytosol | 2.7.6.3 | ECS88_0152 | -
DHNPTE: Dihydroneopterin epimerase | Dihydroneopterin <=> Dihydromonapterin | cytosol | - | ECS88_3456 | -
DHMPTR: Dihydromonapterin reductase | H+ + NADPH + Dihydromonapterin => NADP+ + Tetrahydromonapterin | cytosol | - | ECS88_1651 | -
GTPCII2: GTP cyclohydrolase II (25drapp) | 3 H2O + GTP => 2 H+ + Diphosphate + 2,5-Diamino-6-(ribosylamino)-4-(3H)-pyrimidinone 5'-phosphate + Formate | cytosol | 3.5.4.25 | ECS88_1417 | -
DHPPDA2: Diaminohydroxyphosphoribosylaminopryrimidine deaminase (25drapp) | H+ + H2O + 2,5-Diamino-6-(ribosylamino)-4-(3H)-pyrimidinone 5'-phosphate => 5-Amino-6-(5'-phosphoribosylamino)uracil + Ammonium | cytosol | 3.5.4.26 | ECS88_0409 | -
APRAUR: 5-amino-6-(5-phosphoribosylamino)uracil reductase | NADPH + H+ + 5-Amino-6-(5'-phosphoribosylamino)uracil => NADP+ + 5-Amino-6-(5'-phosphoribitylamino)uracil | cytosol | 1.1.1.193 | ECS88_0409 | -
PMDPHT: Pyrimidine phosphatase | H2O + 5-Amino-6-(5'-phosphoribitylamino)uracil => Phosphate + 4-(1-D-Ribitylamino)-5-aminouracil | cytosol | 3.1.3.-, 3.1.3.104 | - | -
GTPDPK: GTP diphosphokinase | GTP + ATP => H+ + Guanosine 3'-diphosphate 5'-triphosphate + AMP | cytosol | 2.7.6.5 | ECS88_3052 | -
GDPTPDP: Guanosine 3'-diphosphate 5'-triphosphate 3'-diphosphatase | H2O + Guanosine 3'-diphosphate 5'-triphosphate => Diphosphate + GTP | cytosol | 3.1.7.2 | ECS88_4065 | -
GTPDPDP: Guanosine-5'-triphosphate,3'-diphosphate diphosphatase | H2O + Guanosine 3'-diphosphate 5'-triphosphate => H+ + Phosphate + Guanosine 3',5'-bis(diphosphate) | cytosol | 3.6.1.11, 3.6.1.40 | ECS88_4200 | -
HETZK: Hydroxyethylthiazole kinase | ATP + 4-Methyl-5-(2-hydroxyethyl)-thiazole => H+ + ADP + 4-Methyl-5-(2-phosphoethyl)-thiazole | cytosol | 2.7.1.50 | ECS88_2246 | -
HMPK1: Hydroxymethylpyrimidine kinase (ATP) | ATP + 4-Amino-5-hydroxymethyl-2-methylpyrimidine => ADP + 4-Amino-2-methyl-5-phosphomethylpyrimidine + H+ | cytosol | 2.7.1.49 | ECS88_2245 or ECS88_2608 | -
ICHORS: Isochorismate synthase | chorismate <=> Isochorismate | cytosol | 5.4.4.2 | ECS88_2416 | -
ICHORT: Isochorismatase | H2O + Isochorismate => 2,3-Dihydro-2,3-dihydroxybenzoate + Pyruvate | cytosol | 3.3.2.1 | ECS88_0634 | -
ICHORSi | chorismate => Isochorismate | cytosol | - | ECS88_0632 | -
LIPATPT: Lipoate-ATP adenylate transferase | Lipoate + ATP => Diphosphate + lipoyl-AMP | cytosol | 2.7.7.63, 6.3.1.20 | ECS88_5067 | -
LIPAMPL: Lipoyl-adenylate protein ligase | lipoyl-AMP => lipoate (protein bound) + AMP | cytosol | - | ECS88_5067 | -
LIPOCT: Lipoyl(octanoyl) transferase | H+ + Octanoyl-ACP (n-C8:0ACP) => acyl carrier protein + octanoate (protein bound) | cytosol | - | ECS88_0671 | -
MALCOAMT: Malonyl-CoA methyltransferase | S-Adenosyl-L-methionine + Malonyl-CoA => S-Adenosyl-L-homocysteine + malonyl-CoA methyl ester | cytosol | - | ECS88_0794 | -
OGMEACPS: 3-Oxo-glutaryl-[ACP] methyl ester synthase | H+ + Malonyl-[acyl-carrier protein] + malonyl-CoA methyl ester => CoA + 3-Oxo-glutaryl-[acyl-carrier protein] methyl ester + CO2 | cytosol | - | ECS88_1105 | -
OGMEACPR: 3-Oxo-glutaryl-[ACP] methyl ester reductase | H+ + 3-Oxo-glutaryl-[acyl-carrier protein] methyl ester + NADPH => 3-Hydroxyglutaryl-[acyl-carrier protein] methyl ester + NADP+ | cytosol | - | ECS88_1107 | -
OGMEACPD: 3-Oxo-glutaryl-[ACP] methyl ester dehydratase | 3-Hydroxyglutaryl-[acyl-carrier protein] methyl ester => Enoylglutaryl-[acyl-carrier protein] methyl ester + H2O | cytosol | 4.2.1.59 | ECS88_0191 | -
EGMEACPR: Enoylglutaryl-[ACP] methyl ester reductase | NADPH + H+ + Enoylglutaryl-[acyl-carrier protein] methyl ester => NADP+ + Glutaryl-[acyl-carrier protein] methyl ester | cytosol | 1.3.1.10 | ECS88_1430 | -
OPMEACPS: 3-Oxo-pimeloyl-[ACP] methyl ester synthase | H+ + Glutaryl-[acyl-carrier protein] methyl ester + Malonyl-[acyl-carrier protein] => acyl carrier protein + 3-Oxo-pimeloyl-[acyl-carrier protein] methyl ester + CO2 | cytosol | - | ECS88_2471 | -
OPMEACPR: 3-Oxo-pimeloyl-[ACP] methyl ester reductase | H+ + NADPH + 3-Oxo-pimeloyl-[acyl-carrier protein] methyl ester => NADP+ + 3-Hydroxypimeloyl-[acyl-carrier protein] methyl ester | cytosol | - | ECS88_1107 | -
OPMEACPD: 3-Oxo-pimeloyl-[ACP] methyl ester dehydratase | 3-Hydroxypimeloyl-[acyl-carrier protein] methyl ester => H2O + Enoylpimeloyl-[acyl-carrier protein] methyl ester | cytosol | 4.2.1.59 | ECS88_0191 | -
EPMEACPR: Enoylpimeloyl-[ACP] methyl ester reductase | H+ + Enoylpimeloyl-[acyl-carrier protein] methyl ester + NADPH => NADP+ + Pimeloyl-[acyl-carrier protein] methyl ester | cytosol | 1.3.1.10 | ECS88_1430 | -
PMEACPE: Pimeloyl-[ACP] methyl ester esterase | H2O + Pimeloyl-[acyl-carrier protein] methyl ester => Methanol + Pimeloyl-[acyl-carrier protein] | cytosol | 3.1.1.85 | ECS88_3799 | -
MOHMT: 3-methyl-2-oxobutanoate hydroxymethyltransferase | 5,10-Methylenetetrahydrofolate + H2O + 3-Methyl-2-oxobutanoate => 5,6,7,8-Tetrahydrofolate + 2-Dehydropantoate | cytosol | 2.1.2.11 | ECS88_0144 | -
DPR: 2-dehydropantoate 2-reductase | NADPH + H+ + 2-Dehydropantoate => NADP+ + (R)-Pantoate | cytosol | 1.1.1.169 | ECS88_0421 or ECS88_4197 | -
NADDP: NAD diphosphatase | H2O + NAD+ => 2 H+ + AMP + NMN | cytosol | 3.6.1.22, 3.6.1.9 | ECS88_4457 or ECS88_2601 | -
NMNAT: Nicotinamide-nucleotide adenylyltransferase | H+ + ATP + NMN => Diphosphate + NAD+ | cytosol | 2.7.7.1, 2.7.7.18 | ECS88_5071 or ECS88_0681 | -
NMNDA: Nicotinamide-nucleotide amidase | NMN + H2O => Ammonium + Nicotinate D-ribonucleotide | cytosol | 3.5.1.42 | - | -
NMNN: NMN nucleosidase | H2O + NMN => H+ + alpha-D-Ribose 5-phosphate + Nicotinamide | cytosol | 3.2.2.14 | - | -
NNAM: Nicotinamidase | H2O + Nicotinamide => Ammonium + Nicotinate | cytosol | 3.5.1.19 | ECS88_1820 | -
NADK: NAD kinase | ATP + NAD+ => ADP + NADP+ + H+ | cytosol | 2.7.1.23 | ECS88_2801 | -
NADN: NAD nucleosidase | H2O + NAD+ => H+ + Nicotinamide + ADPribose | cytosol | 3.2.2.5, 3.2.2.6, 3.5.1.- | - | -
NADPPPS: NADP phosphatase | NADP+ + H2O => Phosphate + NAD+ | cytosol | 3.1.3.-, 3.1.3.1, 3.1.3.2 | - | -
NADS1: NAD synthase (nh3) | ATP + Deamino-NAD+ + Ammonium => H+ + Diphosphate + NAD+ + AMP | cytosol | 6.3.1.5, 6.3.5.1 | ECS88_1792 | -
OCTNLL: Octanoate non-lipoylated apo domain ligase | H+ + octanoate (n-C8:0) + ATP => Diphosphate + octanoate (protein bound) + AMP | cytosol | - | ECS88_5067 | -
TMK: Thiamine kinase | ATP + Thiamin => ADP + H+ + Thiamin monophosphate | cytosol | 2.7.1.89 | ECS88_1120 | -
TYRL: Tyrosine lyase | L-Tyrosine + NADPH + S-Adenosyl-L-methionine => H+ + NADP+ + p-Cresol + dehydroglycine + L-Methionine + 5'-Deoxyadenosine | cytosol | 4.1.99.19 | ECS88_4451 | -
BSORx: Biotin sulfoxide reductase | H+ + d-biotin d-sulfoxide + NADH => H2O + Biotin + NAD+ | cytosol | - | ECS88_3970 | -
NMNR: Nmn hydrolysis | H2O + NMN => Phosphate + N-Ribosylnicotinamide | extracellular | 3.1.3.-, 3.1.3.5 | ECS88_3029 | -
RNMK: Ribosylnicotinamide kinase | ATP + N-Ribosylnicotinamide => H+ + ADP + NMN | cytosol | 2.7.1.22 | ECS88_5071 | -
BSORy: Biotin sulfoxide reductase | NADPH + H+ + d-biotin d-sulfoxide => NADP+ + Biotin + H2O | cytosol | 1.-.-.- | ECS88_3970 | -